Threonine and Lysine Metabolism in Prevotella dentalis DSM 3688
Subsystem of EMBL GEMs Prevotella dentalis DSM 3688, a genome-scale metabolic model of Prevotella dentalis DSM 3688. It holds 11 reactions and 8 genes.
The model file names no subsystems; reactions are grouped by the subsystem or pathway that their identifiers have in BiGG, VMH, KEGG or MetaCyc, so a group may be only a fragment of its pathway.

1. Aspartate kinase, EC 2.7.2.4
   L-Aspartate + ATP <-> 4-Phospho-L-aspartate + ADP  (cytosol)
   Genes: WP_005843462.1 or WP_015310505.1

2. Aspartate-semialdehyde dehydrogenase, EC 1.2.1.11
   L-Aspartate 4-semialdehyde + NADP+ + Phosphate <-> 4-Phospho-L-aspartate + H+ + NADPH  (cytosol)
   Genes: WP_015298522.1

3. L-allo-threonine dehydrogenase, EC 1.1.1.381
   L-Allo-threonine + NADP+ <-> L-2-Amino-3-oxobutanoate + H+ + NADPH  (cytosol)

4. Homoserine dehydrogenase (NADPH), EC 1.1.1.3
   L-Homoserine + NADP+ <-> L-Aspartate 4-semialdehyde + H+ + NADPH  (cytosol)
   Genes: WP_015310505.1

5. Dihydrodipicolinate synthase
   L-Aspartate 4-semialdehyde + Pyruvate -> 2,3-Dihydrodipicolinate + H+ + 2 H2O  (cytosol)
   Genes: WP_005846789.1

6. Succinyl-diaminopimelate desuccinylase, EC 3.5.1.18
   H2O + N-Succinyl-LL-2,6-diaminoheptanedioate -> LL-2,6-Diaminoheptanedioate + Succinate  (cytosol)

7. Diaminopimelate epimerase, EC 5.1.1.7
   LL-2,6-Diaminoheptanedioate <-> Meso-2,6-Diaminoheptanedioate  (cytosol)

8. Diaminopimelate decarboxylase, EC 4.1.1.20
   Meso-2,6-Diaminoheptanedioate + H+ -> CO2 + L-Lysine  (cytosol)
   Genes: WP_005843460.1

9. Succinyldiaminopimelate transaminase, EC 2.6.1.17
   2-Oxoglutarate + N-Succinyl-LL-2,6-diaminoheptanedioate <-> L-Glutamate + N-Succinyl-2-L-amino-6-oxoheptanedioate  (cytosol)
   Genes: WP_005844396.1

10. Tetrahydrodipicolinate succinylase, EC 2.3.1.117
   H2O + Succinyl-CoA + 2,3,4,5-Tetrahydrodipicolinate -> CoA + N-Succinyl-2-L-amino-6-oxoheptanedioate  (cytosol)
   Genes: WP_005847368.1

11. Threonine synthase, EC 4.2.3.1
   H2O + O-Phospho-L-homoserine -> Phosphate + L-Threonine  (cytosol)
   Genes: WP_005847631.1